# 2-Oxocarboxylic acid metabolism - Weissella ceti WS105
KEGG pathway wci01210
Organism: Weissella ceti WS105 (Prokaryotes > Bacteria > Bacilli > Weissella)
The steps and any description are KEGG's general ones. This genome's genes are matched to them by orthology.
Class: Pathway map

2-Oxocarboxylic acids, also called 2-oxo acids and alpha-keto acids, are the most elementary set of metabolites that includes pyruvate (2-oxopropanoate), 2-oxobutanoate, oxaloacetate (2-oxosuccinate) and 2-oxoglutarate. This diagram illustrates the architecture of chain extension and modification reaction modules for 2-oxocarboxylic acids. The chain extension module RM001 is a tricarboxylic pathway where acetyl-CoA derived carbon is used to extend the chain length by one. The chain modification modules RM002 (including RM032) and RM033, together with a reductive amination step (RC00006 or RC00036), generate basic and branched-chain amino acids, respectively. The modification module RM030 is used in the biosynthesis of glucosinolates, a class of plant secondary metabolites, for conversion to oxime followed by addition of thio-glucose moiety. Furthermore, the chain extension from 2-oxoadipate to 2-oxosuberate is followed by coenzyme B biosynthesis in methonogenic archaea.

## Reactions
  Pyruvate => (S)-2-Acetolactate. (S)-2-Acetolactate + CO2 <=> 2 Pyruvate (R00226, EC 2.2.1.6). Catalysed by acetolactate synthase I/II/III large subunit: WS105_1082.
  2-Oxobutanoate => (S)-2-Aceto-2-hydroxybutanoate. Pyruvate + 2-Oxobutanoate <=> (S)-2-Aceto-2-hydroxybutanoate + CO2 (R08648, EC 2.2.1.6). Catalysed by acetolactate synthase I/II/III large subunit: WS105_1082.
  2-Oxoglutarate => Succinyl-CoA. 2-Oxoglutarate + CoA + NAD+ <=> Succinyl-CoA + CO2 + NADH + H+ (R08549, EC 1.2.1.105). Catalysed by dihydrolipoyl dehydrogenase: WS105_0717.
  2-Oxoadipate => Glutaryl-CoA. 2-Oxoadipate + CoA + NAD+ <=> Glutaryl-CoA + CO2 + NADH + H+ (R01933, EC 1.2.1.-). Catalysed by dihydrolipoyl dehydrogenase: WS105_0717.
  Pyruvate => Acetyl-CoA. Pyruvate + CoA + NAD+ <=> Acetyl-CoA + CO2 + NADH + H+ (R00209, EC 1.2.1.104). Catalysed by pyruvate dehydrogenase E1 component subunit alpha: WS105_0720; pyruvate dehydrogenase E1 component subunit beta: WS105_0719; dihydrolipoyl dehydrogenase: WS105_0717; pyruvate dehydrogenase E2 component (dihydrolipoyllysine-residue acetyltransferase): WS105_0718.
  (S)-2-Acetolactate => (R)-Acetoin. (S)-2-Acetolactate <=> (R)-Acetoin + CO2 (R02948, EC 4.1.1.5). Catalysed by acetolactate decarboxylase: WS105_1083.
  3-Methyl-2-oxobutanoic acid => 2-Methylpropanoyl-CoA. 3-Methyl-2-oxobutanoic acid + CoA + NAD+ <=> 2-Methylpropanoyl-CoA + CO2 + NADH + H+ (R01210, EC 1.2.1.25). Catalysed by dihydrolipoyl dehydrogenase: WS105_0717.
  (S)-3-Methyl-2-oxopentanoic acid => (S)-2-Methylbutanoyl-CoA. (S)-3-Methyl-2-oxopentanoic acid + CoA + NAD+ <=> (S)-2-Methylbutanoyl-CoA + CO2 + NADH + H+ (R03171, EC 1.2.1.25). Catalysed by dihydrolipoyl dehydrogenase: WS105_0717.
  4-Methyl-2-oxopentanoate => 3-Methylbutanoyl-CoA. 4-Methyl-2-oxopentanoate + CoA + NAD+ <=> 3-Methylbutanoyl-CoA + CO2 + NADH + H+ (R01651, EC 1.2.1.25). Catalysed by dihydrolipoyl dehydrogenase: WS105_0717.

## Modules complete in this genome
  Pyruvate oxidation, pyruvate => acetyl-CoA (M00307)
